One subsystem of Clostridium difficile 630 (csbl/Jenior_CdifficileGENRE_2021), a genome-scale metabolic model of Clostridioides difficile 630: 4 reactions and 2 genes.
The model file names no subsystems; reactions are grouped by the subsystem or pathway that their identifiers have in BiGG, VMH, KEGG or MetaCyc, so a group may be only a fragment of its pathway.

- H2O + NAD + Geranial <-> NADH + 2 H+ + Geranic acid in the cytosol. rxn07875 (EC 1.2.1.-, 1.2.1.86), encoded by 272563_._8_._peg_._3377.
- 3-Hydroxy-3-(4-methylpent-3-en-1-yl)glutaryl-CoA <-> Acetate + 7-Methyl-3-oxo-6-octenoyl-CoA in the cytosol. 3-hydroxy-3-(4-methylpent-3-en-1-yl)glutaryl-CoA acetate-lyase (7-methyl-3-oxooct-6-enoyl-CoA-forming) (EC 4.1.3.26, 4.1.3.4), encoded by 272563_._8_._peg_._2355.
- H2O + NAD + (R)-(+)-Citronellal <-> NADH + 2 H+ + Citronellate in the cytosol. rxn07876 (EC 1.2.1.-), encoded by 272563_._8_._peg_._3377.
- H2O + NAD + (S)-(-)-Citronellal <-> NADH + 2 H+ + Citronellate in the cytosol. rxn07885 (EC 1.2.1.-), encoded by 272563_._8_._peg_._3377.

Subsystem: Geraniol degradation